Tryptophan metabolism in Dorea nov ERR2230118
Subsystem of AGORA2 Dorea nov ERR2230118, a genome-scale metabolic model of Dorea nov ERR2230118, version 2.01. It holds 5 reactions and 2 genes.

1. anthranilate synthase, EC 4.1.3.27
   chorismate + L-glutamine -> anthranilate + L-glutamate + proton + Pyruvate  (cytosol)
   Genes: ERR2230118.contigs.RAST.CDS.2092 and unknown gene

2. anthranilate synthase 2, EC 4.1.3.27
   chorismate + Ammonium -> anthranilate + Water + proton + Pyruvate  (cytosol)
   Genes: unknown gene and ERR2230118.contigs.RAST.CDS.2092

3. tryptophan synthase (indoleglycerol phosphate), EC 4.2.1.20
   C-(3-Indolyl)-glycerol 3-phosphate + L-serine -> Glyceraldehyde 3-phosphate + Water + L-tryptophan  (cytosol)
   Genes: ERR2230118.contigs.RAST.CDS.2093 and unknown gene

4. (1S,2R)-1-C-(indol-3-yl)glycerol 3-phosphate, EC 4.2.1.20
   C-(3-Indolyl)-glycerol 3-phosphate <-> Glyceraldehyde 3-phosphate + Indole  (cytosol)
   Genes: ERR2230118.contigs.RAST.CDS.2093 and unknown gene

5. tryptophan synthase (indole), EC 4.2.1.122, 4.2.1.20
   Indole + L-serine -> Water + L-tryptophan  (cytosol)
   Genes: unknown gene and ERR2230118.contigs.RAST.CDS.2093

Genes: ERR2230118.contigs.RAST.CDS.2092, ERR2230118.contigs.RAST.CDS.2093